KBase model GCF_001307195.1: Citric Acid Cycle
Organism: Acinetobacter equi
3 reactions and 5 genes.
The model file names no subsystems; reactions are grouped by the subsystem or pathway that their identifiers have in BiGG, VMH, KEGG or MetaCyc, so a group may be only a fragment of its pathway.

reaction | equation | compartment | EC | gene rule | PMID
rxn08528_c0: fumarate reductase | Fumarate + 2-Demethylmenaquinol 8 <=> Succinate + 2-Demethylmenaquinone 8 | cytosol | 1.3.99.1 | AOY20_RS00580 or (AOY20_RS00585 and AOY20_RS00590) or (AOY20_RS00575 and AOY20_RS00580) | -
rxn08527_c0: fumarate reductase | Fumarate + Menaquinol 8 <=> Succinate + Menaquinone 8 | cytosol | 1.3.99.1 | AOY20_RS00580 or (AOY20_RS00585 and AOY20_RS00590) or (AOY20_RS00575 and AOY20_RS00580) | -
rxn08901_c0: Malate dehydrogenase (menaquinone 8 as acceptor) | L-Malate + Menaquinone 8 => Oxaloacetate + Menaquinol 8 | cytosol | 1.1.99.16 | AOY20_RS10745 | -